Path2Models BMID000000140818: Geraniol degradation
Organism: Bacillus cereus (strain Q1)
5 reactions and 5 genes.
The model assigns no subsystems; reactions are grouped by the KEGG pathway of their KEGG reaction, so a group may be only a fragment of its pathway. Arrows are two-way because the pipeline did not curate directions.

reaction | equation | compartment | EC | gene rule | PMID
3-methylcrotonyl-CoA:acetyl-CoA C-acyltransferase | CoA + 5-methyl-3-oxo-4-hexenoyl-CoA <-> acetyl-CoA(4-) + 3-methylbut-2-enoyl-CoA | intracellular | 2.3.1.16 | BCQ_4824 | -
7-methyl-3-oxo-6-octenoyl-CoA:acetyl-CoA C-acyltransferase | CoA + 7-methyl-3-oxooct-6-enoyl-CoA OK <-> acetyl-CoA(4-) + 5-methylhex-4-enoyl-CoA | intracellular | 2.3.1.-, 2.3.1.16 | BCQ_4824 | -
R08092 | FADH2 + (2E)-5-methylhexa-2,4-dienoyl-CoA <-> 5-methylhex-4-enoyl-CoA + FAD | intracellular | 1.3.99.- | BCQ_2279 or BCQ_5183 | -
R08097 | H2O + cis-geranoyl-CoA(4-) <-> H(+) + CoA + geranate | intracellular | 2.8.3.- | BCQ_1863 | -
3-hydroxy-3-(4-methylpent-3-en-1-yl)glutaryl-CoA acetate-lyase (7-methyl-3-oxooct-6-enoyl-CoA-forming) | 4 H(+) + acetate + 7-methyl-3-oxooct-6-enoyl-CoA OK <-> 4 H(+) + 3-hydroxy-3-(4-methylpent-3-en-1-yl)glutaryl-CoA(5-) | intracellular | 4.1.3.26, 4.1.3.4 | BCQ_2428 | -

Genes: BCQ_4824, BCQ_2279, BCQ_5183, BCQ_1863, BCQ_2428